Phenylpropanoid biosynthesis in Veillonella parvula ATCC 17745
Subsystem of AGORA2 Veillonella parvula ATCC 17745, a genome-scale metabolic model of Veillonella parvula ATCC 17745, version 2.01. It holds 4 reactions and 2 genes.

1. Coniferyl aldehyde:NADP oxidoreductase
   Coniferaldehyde + H2O + NADP+ <-> Ferulate + 2 H+ + NADPH  (cytosol)
   Genes: hemA [WP_004695233.1] or HMPREF1035_RS06280

2. Coniferyl aldehyde:NAD oxidoreductase
   Coniferaldehyde + H2O + NAD+ <-> Ferulate + 2 H+ + NADH  (cytosol)
   Genes: HMPREF1035_RS06280 or hemA [WP_004695233.1]

3. sinapoyl aldehyde:NADP oxidoreductase
   H2O + NADP+ + Sinapaldehyde <-> 2 H+ + NADPH + Sinapate  (cytosol)
   Genes: HMPREF1035_RS06280 or hemA [WP_004695233.1]

4. sinapoyl aldehyde:NAD oxidoreductase
   H2O + NAD+ + Sinapaldehyde <-> 2 H+ + NADH + Sinapate  (cytosol)
   Genes: HMPREF1035_RS06280 or hemA [WP_004695233.1]

Genes: hemA, HMPREF1035_RS06280